One subsystem of SRR9220187.asm1 (Gibbons-Lab/2021_microbiome_course_data), a genome-scale metabolic model of an organism or community that the file does not name: 5 reactions and 6 genes.
The model file names no subsystems; reactions are grouped by the subsystem or pathway that their identifiers have in BiGG, VMH, KEGG or MetaCyc, so a group may be only a fragment of its pathway.

1. Salicin 6-phosphate glucohydrolase
   H2O + Salicin 6-phosphate <-> 2-(Hydroxymethyl)phenol + Beta D glucose 6 phosphate  (cytosol)
   Genes: k141_32_15

2. Acetolactate synthase, EC 2.2.1.6
   H+ + Pyruvate + Thiamine diphosphate -> CO2 + Hydroxy ethyl Thiamin diphosphate  (cytosol)
   Genes: k141_146_4 and k141_146_5

3. Glyceraldehyde-3-phosphate dehydrogenase
   Glyceraldehyde 3-phosphate + NAD+ + Phosphate -> 3-Phospho-D-glyceroyl phosphate + NADH + H+  (cytosol)
   Genes: k141_12_13

4. Phosphofructokinase (s7p)
   ATP + Sedoheptulose 7-phosphate -> ADP + Sedoheptulose 1,7-bisphosphate + H+  (cytosol)
   Genes: k141_30_2

5. Pyruvate:menaquinone oxidoreductase
   H2O + Menaquinone 7 + Pyruvate -> Acetate + CO2 + Menaquinol 7  (cytosol)
   Genes: k141_113_5

Subsystem: Energy Production and Conversion